One subsystem of Model Exported from COBRA Toolbox (hongzhonglu/yeast_GEM_multi_omics_analysis), a genome-scale metabolic model of Saccharomyces cerevisiae S288C: 49 reactions and 27 genes.

1. carbamoyl-phosphate synthase (glutamine-hydrolysing)
   2 ATP + bicarbonate + H2O + L-glutamine → 2 ADP + carbamoyl phosphate + 2 H+ + L-glutamate + phosphate  (cytoplasm)
   Genes: URA2 [YJL130C] and CPA2 [YJR109C] and CPA1 [YOR303W]

2. aspartate carbamoyltransferase
   carbamoyl phosphate + L-aspartate → H+ + N-carbamoyl-L-aspartate + phosphate  (cytoplasm)
   Genes: URA2 [YJL130C]

3. dihydroorotase
   (S)-dihydroorotate + H2O ⇌ H+ + N-carbamoyl-L-aspartate  (cytoplasm)
   Genes: URA4 [YLR420W]

4. dCMP deaminase
   dCMP + H+ + H2O ⇌ ammonium + dUMP  (cytoplasm)
   Genes: DCD1 [YHR144C]

5. thymidylate synthase
   5,10-methylenetetrahydrofolate + dUMP → dihydrofolic acid + dTMP  (cytoplasm)
   Genes: CDC21 [YOR074C]

6. uridylate kinase (dUMP)
   ATP + dUMP → ADP + dUDP  (cytoplasm)
   Genes: URA6 [YKL024C]

7. nucleoside diphosphate kinase
   ATP + dUDP ⇌ ADP + dUTP  (cytoplasm)
   Genes: YNK1 [YKL067W]

8. dUTP diphosphatase
   dUTP + H2O → diphosphate + dUMP + H+  (cytoplasm)
   Genes: HAM1 [YJR069C] or DUT1 [YBR252W]

9. 5'-nucleotidase (dUMP)
   dUMP + H2O → 2'-deoxyuridine + phosphate  (cytoplasm)

10. deoxyuridine kinase (ATP:deoxyuridine)
   2'-deoxyuridine + ATP → ADP + dUMP + H+  (cytoplasm)

11. dihydoorotic acid dehydrogenase
   (S)-dihydroorotate + fumarate → orotate + succinate  (cytoplasm)
   Genes: URA1 [YKL216W]

12. orotate phosphoribosyltransferase
   diphosphate + orotidine 5'-(dihydrogen phosphate) ⇌ orotate + PRPP  (cytoplasm)
   Genes: URA5 [YML106W] or URA10 [YMR271C]

13. uracil phosphoribosyltransferase
   PRPP + uracil → diphosphate + UMP  (cytoplasm)
   Genes: FUR1 [YHR128W]

14. UMP kinase
   ATP + UMP → ADP + UDP  (cytoplasm)
   Genes: URA6 [YKL024C]

15. nucleoside diphosphatase
   H2O + UDP → H+ + phosphate + UMP  (cytoplasm)
   Genes: GDA1 [YEL042W]

16. nucleoside diphosphate kinase
   ATP + dTDP → ADP + dTTP  (cytoplasm)
   Genes: YNK1 [YKL067W]

17. nucleoside-diphosphate kinase (ATP:UDP)
   ATP + UDP → ADP + UTP  (cytoplasm)
   Genes: YNK1 [YKL067W]

18. CTP synthase (glutamine)
   ATP + H2O + L-glutamine + UTP → ADP + CTP + 2 H+ + L-glutamate + phosphate  (cytoplasm)
   Genes: URA7 [YBL039C] or URA8 [YJR103W]

19. ribonucleoside-triphosphate reductase (CTP)
   CTP + H+ + TRX1 → dCTP + H2O + TRX1 disulphide  (cytoplasm)
   Genes: TRX2 [YGR209C]
   Note: alternative MetaNetX ID MNXR137378 (PR #220) | model.S(601,742) curated (PR #222)

20. dCTP deaminase
   dCTP + H+ + H2O → ammonium + dUTP  (cytoplasm)
   Genes: DCD1 [YHR144C]

21. CTP synthase (NH3)
   ammonium + ATP + UTP → ADP + CTP + 2 H+ + phosphate  (cytoplasm)
   Genes: URA7 [YBL039C] or URA8 [YJR103W]

22. ribonucleoside-triphosphate reductase (UTP)
   H+ + UTP + TRX1 → dUTP + H2O + TRX1 disulphide  (cytoplasm)
   Genes: TRX2 [YGR209C]
   Note: alternative MetaNetX ID MNXR137379 (PR #220) | model.S(601,744) curated (PR #222)

23. orotidine-5'-phosphate decarboxylase
   H+ + orotidine 5'-(dihydrogen phosphate) → CO2 + UMP  (cytoplasm)
   Genes: URA3 [YEL021W]

24. ribonucleotide reductase
   CDP + H+ + TRX1 → dCDP + H2O + TRX1 disulphide  (cytoplasm)
   Genes: RNR1 [YER070W] or RNR4 [YGR180C] or RNR3 [YIL066C] or RNR2 [YJL026W]
   Note: alternative MetaNetX ID MNXR137339 (PR #220) | model.S(607,748) curated (PR #222)

25. UMP kinase
   ATP + UMP → ADP + UDP  (cytoplasm)
   Genes: URA6 [YKL024C]

26. uridylate kinase (dUMP)
   ATP + dUMP → ADP + dUDP  (cytoplasm)
   Genes: URA6 [YKL024C]

27. CMP nucleosidase
   CMP + H2O → cytosine + ribose-5-phosphate  (cytoplasm)

28. yUMP synthetase
   ribose-5-phosphate + uracil ⇌ H2O + pseudouridine 5'-phosphate  (cytoplasm)
   Genes: DEG1 [YFL001W] or PUS2 [YGL063W] or PUS4 [YNL292W] or PUS1 [YPL212C]

29. cytidylate kinase (CMP)
   ATP + CMP → ADP + CDP  (cytoplasm)
   Genes: URA6 [YKL024C]

30. nucleoside diphosphate kinase
   ATP + CDP → ADP + CTP  (cytoplasm)
   Genes: YNK1 [YKL067W]

31. ribonucleotide reductase
   CDP + H+ + TRX1 → dCDP + H2O + TRX1 disulphide  (cytoplasm)
   Genes: RNR1 [YER070W] or RNR4 [YGR180C] or RNR3 [YIL066C] or RNR2 [YJL026W]
   Note: alternative MetaNetX ID MNXR137339 (PR #220) | model.S(601,747) curated (PR #222)

32. nucleoside diphosphate kinase
   ATP + dCDP → ADP + dCTP  (cytoplasm)
   Genes: YNK1 [YKL067W]

33. cytidylate kinase (dCMP)
   ATP + dCMP ⇌ ADP + dCDP  (cytoplasm)
   Genes: URA6 [YKL024C]

34. alkaline phosphatase
   H2O + uridine 2'-phosphate → phosphate + uridine  (cytoplasm)

35. pyrimidine-nucleoside phosphorylase (uracil)
   phosphate + uridine ⇌ alpha-D-ribose 1-phosphate(2-) + uracil  (cytoplasm)

36. Uridine 3'-monophosphate phosphohydrolase
   H2O + 3'-UMP → phosphate + uridine  (cytoplasm)

37. alkaline phosphatase
   H2O + cytidine 2'-phosphate → cytidine + phosphate  (cytoplasm)

38. deoxynucleotide 3'-phosphatase
   H2O + thymidine 3'-monophosphate → phosphate + thymidine  (cytoplasm)

39. thymidine kinase (ATP:thymidine)
   ATP + thymidine → ADP + dTMP + H+  (cytoplasm)

40. nucleotide-specific phosphatase (thymidine 5'-monophosphate)
   H2O + thymidine 5'-monophosphate → phosphate + thymidine  (cytoplasm)
   Note: added after the Biolog update (PR #149); thymidine 5'-monophosphate_P Source

41. nucleoside diphosphate kinase
   ATP + CDP → ADP + CTP  (cytoplasm)
   Genes: YNK1 [YKL067W]
   Note: New rxns from databases curation (PR #304)

42. nucleoside diphosphate kinase
   ATP + dADP → ADP + dATP  (cytoplasm)
   Genes: YNK1 [YKL067W]
   Note: New rxns from databases curation (PR #304)

43. nucleoside diphosphate kinase
   ATP + dCDP → ADP + dCTP  (cytoplasm)
   Genes: YNK1 [YKL067W]
   Note: New rxns from databases curation (PR #304)

44. nucleoside diphosphate kinase
   ATP + dGDP → ADP + dGTP  (cytoplasm)
   Genes: YNK1 [YKL067W]
   Note: New rxns from databases curation (PR #304)

45. nucleoside diphosphate kinase
   ATP + dTDP → ADP + dTTP  (cytoplasm)
   Genes: YNK1 [YKL067W]
   Note: New rxns from databases curation (PR #304)

46. nucleoside diphosphate kinase
   ATP + GDP → ADP + GTP  (cytoplasm)
   Genes: YNK1 [YKL067W]
   Note: New rxns from databases curation (PR #304)

47. nucleoside diphosphate kinase
   ATP + IDP → ADP + ITP  (cytoplasm)
   Genes: YNK1 [YKL067W]
   Note: New rxns from databases curation (PR #304)

48. nucleoside diphosphate kinase
   ATP + dIDP ⇌ ADP + dITP  (cytoplasm)
   Genes: YNK1 [YKL067W]
   Note: New rxns from databases curation (PR #304)

49. nucleoside diphosphate kinase
   ATP + dUDP ⇌ ADP + dUTP  (cytoplasm)
   Genes: YNK1 [YKL067W]
   Note: New rxns from databases curation (PR #304)

Genes: URA2, CPA2, CPA1, URA7, URA8, DCD1, URA4, HAM1, DUT1, URA1, GDA1, YNK1, URA5, URA10, URA3, TRX2, RNR1, RNR4, RNR3, RNR2, CDC21, URA6, FUR1, DEG1, PUS2, PUS4, PUS1

Subsystem: Pyrimidine metabolism